Cardiolipin Biosynthesis CL(a-13:0/18:0/i-20:0/22:0) (SMP0239698)

Organism: Homo sapiens
Category: Metabolite Pathway / Metabolic

Reactions among these elements:
1. Dihydroxyacetone phosphate + NADH => Glycerol 3-phosphate + NAD; catalyst: Glycerol-3-phosphate dehydrogenase [NAD(+)], cytoplasmic (GPD1)
2. Anteisotridecanoyl-CoA + Glycerol 3-phosphate => Coenzyme A + LysoPA(a-13:0/0:0); catalyst: Glycerol-3-phosphate acyltransferase (GPAM)

Proteins:
Glycerol-3-phosphate dehydrogenase [NAD(+)], cytoplasmic (GPD1, P21695); 1-Acyl-sn-glycerol-3-phosphate acyltransferase epsilon (AGPAT5, Q9NUQ2); Phosphatidate cytidylyltransferase 2 (CDS2, O95674); CDP-diacylglycerol--glycerol-3-phosphate 3-phosphatidyltransferase, mitochondrial (PGS1, Q32NB8); Phosphatidylglycerophosphatase and protein-tyrosine phosphatase 1 (PTPMT1, Q8WUK0); Cardiolipin synthase (CRLS1, Q9UJA2); Glycerol-3-phosphate acyltransferase

Genes in the diagram:
GPAM

Metabolites:
Anteisotridecanoyl-CoA; Coenzyme A; Cytidine monophosphate; Cytidine triphosphate; Dihydroxyacetone phosphate; Glycerol 3-phosphate; Hydrogen Ion; LysoPA(a-13:0/0:0); NAD; NADH; PG(16:0/16:0); Phosphate; Pyrophosphate; Stearoyl-CoA; Water

Summary:
Cardiolipin (CL) is an important component of the inner mitochondrial membrane where it constitutes about 20% of the total lipid composition. It is essential for the optimal function of numerous enzymes that are involved in mitochondrial energy metabolism (Wikipedia). Cardiolipin biosynthesis occurs mainly in the mitochondria, but there also exists an alternative synthesis route for CDP-diacylglycerol that takes place in the endoplasmic reticulum. This second route may supplement this pathway. All membrane-localized enzymes are coloured dark green in the image. First, dihydroxyacetone phosphate (or glycerone phosphate) from glycolysis is used by the cytosolic enzyme glycerol-3-phosphate dehydrogenase [NAD(+)] to synthesize sn-glycerol 3-phosphate. Second, the mitochondrial outer membrane enzyme glycerol-3-phosphate acyltransferase esterifies an acyl-group to the sn-1 position of sn-glycerol 3-phosphate to form 1-acyl-sn-glycerol 3-phosphate (lysophosphatidic acid or LPA). Third, the enzyme 1-acyl-sn-glycerol-3-phosphate acyltransferase converts LPA into phosphatidic acid (PA or 1,2-diacyl-sn-glycerol 3-phosphate) by esterifying an acyl-group to the sn-2 position of the glycerol backbone. PA is then transferred to the inner mitochondrial membrane to continue cardiolipin synthesis. Fourth, magnesium-dependent phosphatidate cytidylyltransferase catalyzes the conversion of PA into CDP-diacylglycerol. Fifth, CDP-diacylglycerol--glycerol-3-phosphate 3-phosphatidyltransferase synthesizes phosphatidylglycerophosphate (PGP). Sixth, phosphatidylglycerophosphatase and protein-tyrosine phosphatase dephosphorylates PGP to form phosphatidylglycerol (PG). Last, cardiolipin synthase catalyzes the synthesis of cardiolipin by transferring a phosphatidyl group from a second CDP-diacylglycerol to PG. It requires a divalent metal cation cofactor.

References:
PMID 16678169, PMID 21173190, PMID 22409430, PMID 18238778, PMID 16460752, PMID 24549054, PMID 7772607, PMID 14702039, PMID 17974005